One subsystem of 1206745.3 (emmamglass/PATHGENN), a genome-scale metabolic model of Helicobacter cinaedi CCUG 18818 = ATCC BAA-847: 9 reactions and 7 genes.
The model file names no subsystems; reactions are grouped by the subsystem or pathway that their identifiers have in BiGG, VMH, KEGG or MetaCyc, so a group may be only a fragment of its pathway.
Identifiers like hcp:HCN_0833 are KEGG genes, often of other species, which seem to stand in for this genome's matching genes.

- 3 H2O + GTP -> 2,5-Diamino-6-(5'-phosphoribosylamino)-4-pyrimidineone + PPi + Formate + 3 H+ in the cytosol. GTP 7,8-8,9-dihydrolase (diphosphate-forming) (EC 3.5.4.25), encoded by hcp:HCN_0833 or hcb:HCBAA847_0657.
- H2O + H+ + 2,5-Diamino-6-(5'-phosphoribosylamino)-4-pyrimidineone -> 5-Amino-6--5-phosphoribosylaminouracil + NH3 in the cytosol. 2,5-Diamino-6-hydroxy-4-(5-phosphoribosylamino)-pyrimidine 2-aminohydrolase (EC 3.5.4.26), encoded by hcp:HCN_0357.
- 5-Amino-6--5-phosphoribitylaminouracil + NADP <-> NADPH + H+ + 5-Amino-6--5-phosphoribosylaminouracil in the cytosol. 5-Amino-6-(5-Phosphoribitylamino)Uracil:Nadp+ 1'-Oxidoreductase (EC 1.1.1.193), encoded by hcp:HCN_0357.
- D-Ribulose5-phosphate -> Formate + H+ + 3-4-dihydroxy-2-butanone4-phosphate in the cytosol. 3,4-Dihydroxy-2-butanone 4-phosphate synthase (EC 4.1.99.12), encoded by hcb:HCBAA847_0657.
- 4--1-D-Ribitylamino-5-aminouracil + 3-4-dihydroxy-2-butanone4-phosphate -> 6-7-Dimethyl-8--1-D-ribityllumazine + 2 H2O + Phosphate + H+ in the cytosol. 5-amino-6-(D-ribitylamino)uracil butanedionetransferase (EC 2.5.1.78), encoded by hcp:HCN_0837.
- H+ + 2 6-7-Dimethyl-8--1-D-ribityllumazine -> Riboflavin + 4--1-D-Ribitylamino-5-aminouracil in the cytosol. 6,7-Dimethyl-8-(1-D-ribityl)lumazine:6,7-dimethyl-8-(1-D-ribityl) (EC 2.5.1.9), encoded by hcp:HCN_1954.
- ATP + Riboflavin <-> ADP + FMN in the cytosol. ATP:riboflavin 5'-phosphotransferase (EC 2.7.1.26), encoded by hcb:HCBAA847_1836 or sbr:SY1_23010.
- ATP + FMN -> PPi + FAD in the cytosol. ATP:FMN adenylyltransferase (EC 2.7.7.2), encoded by hcb:HCBAA847_1836 or sbr:SY1_23010.
- O2 + 2 Quinol -> 2 Chinone + 2 H2O in the cytosol. Hydroquinone:oxygen oxidoreductase (EC 1.14.18.1), no gene assigned.

Subsystem: Riboflavin metabolism